AGORA2 Escherichia coli ATCC 25922: Vitamin A metabolism
Organism: Escherichia coli ATCC 25922
4 reactions and 13 genes.

1. Retinol Dehydrogenase (All-Trans) (RDH1), EC 1.1.1.1, 1.1.1.105
   NAD+ + All-trans-Retinol <=> H+ + NADH + All-trans-Retinal  (cytosol)
   Genes: DR76_RS02960 or WP_000234746.1 or DR76_RS12100 or DR76_RS04660 or WP_000737369.1 or DR76_RS22660 or DR76_RS18590 or DR76_RS24170 or DR76_RS17585
   Rhea 21287; KEGG R02124; MetaNetX MNXR103439

2. Retinol Isomerase (11-Cis) (RETI1), EC 5.2.1.7
   All-trans-Retinol <=> 11-cis-retinol  (cytosol)
   Genes: WP_001216325.1
   MetaNetX MNXR104002

3. Long-Chain-Alcohol O-Fatty-Acyltransferase (HMR_6671), EC 2.3.1.75, 2.3.1.76, 2.3.1.135
   Palmitoyl-CoA (n-C16:0CoA) + 11-cis-retinol <=> 11-Cis-Retinyl-Palmitate + CoA  (cytosol)
   Genes: WP_000584522.1 or DR76_RS01135 or WP_000086709.1
   KEGG R08381

4. Acyl-CoA:retinol O-acyltransferase (RTNLAT)
   Acyl coenzyme A + All-trans-Retinol <=> Retinyl Ester + CoA + H+  (cytosol)
   Genes: DR76_RS01135 or WP_000086709.1 or WP_000584522.1